1603886.0 (lanl/friendlyNets), a genome-scale metabolic model of Bifidobacterium lemurum: subsystems with one or two reactions
The model file names no subsystems; reactions are grouped by the subsystem or pathway that their identifiers have in BiGG, VMH, KEGG or MetaCyc, so a group may be only a fragment of its pathway.

S-adenosyl-L-methionine cycle I
1. S-ribosylhomocysteine lyase, EC 4.4.1.21
   S-Ribosylhomocysteine → Homocysteine + 4-5-dihydroxy-2-3-pentanedione  (cytosol)
   Genes: QOL33559.1

(aminomethyl)phosphonate degradation
1. diphosphate phosphohydrolase, EC 3.6.1.1
   H2O + PPi → 2 Phosphate + H+  (cytosol)
   Genes: QOL33330.1

Taurine and hypotaurine metabolism
1. ATP:acetate phosphotransferase, EC 2.7.2.1, 2.7.2.15
   Acetate + ATP ⇌ Acetylphosphate + ADP  (cytosol)
   Genes: QOL33846.1
2. acetyl-CoA:phosphate acetyltransferase, EC 2.3.1.8
   Phosphate + Acetyl-CoA ⇌ CoA + Acetylphosphate  (cytosol)
   Genes: QOL33847.1

2-deoxy-D-glucose 6-phosphate degradation
1. 2-deoxy-D-gluconate 3-dehydrogenase, EC 1.1.1.125
   2-Deoxy-D-gluconate + NAD ⇌ 3-Dehydro-2-deoxy-D-gluconate + NADH + H+  (cytosol)
   Genes: QOL35535.1 or QOL33565.1

Inositol phosphate metabolism
1. 1D-myo-Inositol 1-phosphate phosphohydrolase, EC 3.1.3.25
   Inositol 1-phosphate + H2O → L-Inositol + Phosphate  (cytosol)
   Genes: QOL33647.1
2. 1D-myo-Inositol 4-phosphate phosphohydrolase, EC 3.1.3.25
   Inositol 4-phosphate + H2O → Phosphate + L-Inositol  (cytosol)
   Genes: QOL33647.1

sporopollenin precursors biosynthesis
1. lauroyl-CoA hydrolase, EC 3.1.2.2
   Lauroyl-CoA + H2O → CoA + H+ + ddca  (cytosol)
   Genes: QOL34647.1

Phenylalanine metabolism
1. acetaldehyde:NAD+ oxidoreductase (CoA-acetylating), EC 1.2.1.10
   Acetaldehyde + NAD + CoA ⇌ NADH + Acetyl-CoA + H+  (cytosol)
   Genes: QOL34290.1 or QOL34147.1 or QOL33419.1 or QOL34290.1 or QOL33419.1
2. L-Phenylalanine:2-oxoglutarate aminotransferase, EC 2.6.1.1, 2.6.1.5, 2.6.1.57
   2-Oxoglutarate + L-Phenylalanine ⇌ L-Glutamate + Phenylpyruvate  (cytosol)
   Genes: ((QOL33400.1 or QOL34618.1) and (QOL34618.1 or QOL34445.1)) or QOL33948.1 or QOL35015.1 or QOL35358.1 or QOL34234.1 or QOL34488.1

Fatty Acid Degradation
1. Acetyl-CoA:acetyl-CoA C-acetyltransferase, EC 2.3.1.9
   2 Acetyl-CoA ⇌ Acetoacetyl-CoA + CoA  (cytosol)
   Genes: QOL33859.1

Phosphonate and phosphinate metabolism
1. (2-Aminoethyl)phosphonate:pyruvate aminotransferase, EC 2.6.1.37
   Ciliatine + Pyruvate ⇌ L-Alanine + Phosphonoacetaldehyde  (cytosol)
   Genes: QOL33574.1
2. 2-Phosphonoacetaldehyde phosphonohydrolase, EC 3.11.1.1
   Phosphonoacetaldehyde + H2O → Phosphate + H+ + Acetaldehyde  (cytosol)
   Genes: QOL33573.1

L-lysine biosynthesis I
1. L-Aspartate-4-semialdehyde hydro-lyase (adding pyruvate and cyclizing), EC 4.2.1.52
   L-Aspartate4-semialdehyde + Pyruvate → Dihydrodipicolinate + 2 H2O + H+  (cytosol)
   Genes: QOL34660.1

glycerol degradation I
1. glycerol transport in/out via diffusion reversible
   Glycerol [cytosol] ⇌ Glycerol [extracellular space]
   Genes: QOL33297.1

Riboflavin metabolism
1. ATP:riboflavin 5'-phosphotransferase, EC 2.7.1.26
   Riboflavin + ATP → FMN + ADP + H+  (cytosol)
   Genes: QOL33456.1
2. ATP:FMN adenylyltransferase, EC 2.7.7.2
   ATP + FMN → FAD + PPi  (cytosol)
   Genes: QOL33456.1

1,3-propanediol biosynthesis (engineered)
1. D-glucose transport in via proton symport
   D-Glucose [extracellular space] + H+ [extracellular space] ⇌ D-Glucose [cytosol] + H+ [cytosol]
   Genes: QOL34159.1

Pyruvate metabolism
1. phosphate:oxaloacetate carboxy-lyase (adding phosphate;phosphoenolpyruvate-forming), EC 4.1.1.31
   Oxaloacetate + Phosphate + H+ ⇌ H2O + CO2 + Phosphoenolpyruvate  (cytosol)
   Genes: QOL35088.1
2. Acetyl-CoA:formate C-acetyltransferase, EC 2.3.1.54
   Acetyl-CoA + Formate → CoA + Pyruvate  (cytosol)
   Genes: QOL34219.1

Nitrogen metabolism
1. carbonate hydro-lyase (carbon-dioxide-forming), EC 4.2.1.1
   H+ + H2CO3 ⇌ H2O + CO2  (cytosol)
   Genes: QOL35390.1
2. carbamate hydro-lyase, EC 3.5.1.110, 4.2.1.104
   Carbamate + 2 H+ → CO2 + NH3  (cytosol)

Aminoacyl-tRNA biosynthesis
1. L-Proline:tRNA(Pro) ligase (AMP-forming), EC 6.1.1.15
   tRNA(Pro) + ATP + L-Proline → L-Prolyl-tRNA(Pro) + PPi + AMP + 2 H+  (cytosol)
   Genes: QOL34577.1

Butanoate metabolism
1. rxn02527, EC 1.1.1.-
   Butanal + NADH + H+ ⇌ n-Butanol + NAD  (cytosol)
   Genes: QOL35281.1
2. Acetoacetate:CoA ligase (AMP-forming), EC 6.2.1.16
   ATP + CoA + Acetoacetate → PPi + AMP + H+ + Acetoacetyl-CoA  (cytosol)
   Genes: QOL34743.1 or QOL33940.1 or QOL34089.1 or QOL33944.1

glycerol degradation V
1. Phosphoenolpyruvate:glycerone phosphotransferase, EC 2.7.1.121
   Phosphoenolpyruvate + Glycerone ⇌ Pyruvate + Glycerone-phosphate  (cytosol)
   Genes: QOL34871.1

Glutathione metabolism
1. L-cysteinylglycine dipeptidase, EC 3.4.11.1, 3.4.11.2, 3.4.11.23
   H2O + Cys-Gly ⇌ Glycine + L-Cysteine  (cytosol)
   Genes: QOL34658.1 or QOL34573.1

heterolactic fermentation
1. rxn11040, EC 1.1.1.343, 1.1.1.44
   6-Phospho-D-gluconate + NAD → NADH + CO2 + D-Ribulose5-phosphate  (cytosol)
   Genes: QOL33617.1 or QOL33563.1

ATP biosynthesis
1. F(1)-ATPase, EC 3.6.3.14, 7.1.2.2
   ADP [cytosol] + Phosphate [cytosol] + 4 H+ [extracellular space] ⇌ H2O [cytosol] + ATP [cytosol] + 3 H+ [cytosol]
   Genes: QOL33339.1 or (QOL33340.1 and QOL33343.1 and QOL33342.1 and QOL35417.1 and QOL33341.1) or QOL33338.1 or QOL33337.1
2. coupling factors (F0, F1 and CF1), EC 3.6.3.14, 7.1.2.2
   ADP [cytosol] + Phosphate [cytosol] + 4 H+ [extracellular space] → H2O [cytosol] + ATP [cytosol] + 3 H+ [cytosol]

Tyrosine metabolism
1. 4-fumarylacetoacetate fumarylhydrolase, EC 3.7.1.2
   Acetoacetate + H+ + Fumarate ⇌ Fumarylacetoacetate + H2O  (cytosol)
   Genes: QOL35287.1

D-Alanine metabolism
1. alanine racemase, EC 5.1.1.1
   L-Alanine ⇌ D-Alanine  (cytosol)
   Genes: QOL33568.1
2. D-AlanineD-Alanine ligase (ADP-forming), EC 6.3.2.4
   ATP + 2 D-Alanine → ADP + Phosphate + H+ + Ala-Ala  (cytosol)
   Genes: QOL33353.1

Glyoxylate and dicarboxylate metabolism
1. 4-hydroxy-2-oxoglutarate glyoxylate-lyase (pyruvate-forming), EC 4.1.3.16, 4.1.3.42
   4-Hydroxy-2-oxoglutarate ⇌ Pyruvate + Glyoxalate  (cytosol)
   Genes: (QOL33471.1 or QOL34320.1) and (QOL33471.1 or QOL34320.1)
2. 2-Phosphoglycolate phosphohydrolase, EC 3.1.3.18
   2-Phosphoglycolate + H2O → Glycolate + Phosphate  (cytosol)
   Genes: QOL33980.1 or QOL35280.1

Biosynthesis of unsaturated fatty acids
1. Stearoyl-CoA hydrolase, EC 3.1.2.2
   strcoa + H2O → CoA + H+ + ocdca  (cytosol)
   Genes: QOL34647.1

Sulfur metabolism
1. adenosine 3',5'-bisphosphate,sulfite:oxidized-thioredoxin oxidoreductase (3'-phosphoadenosine-5'-phosphosulfate -forming), EC 1.8.4.8
   3-phosphoadenylylsulfate + trdrd → Adenosine 3-5-bisphosphate + H+ + Sulfite + trdox  (cytosol)
   Genes: QOL34686.1

enterobacterial common antigen biosynthesis
1. UDP-N-acetyl-D-glucosamine:undecaprenyl-phosphate N-acetyl-D-glucosamine phosphotransferase, EC 2.7.8.33
   UDP-N-acetylglucosamine + Undecaprenylphosphate ⇌ Undecaprenyl diphospho N-acetyl-glucosamine + UMP  (cytosol)
   Genes: QOL34582.1

aerobic respiration I (cytochrome c)
1. fumarate reductase complex (i.e. FRD, involved in anaerobic respiration, repressed in aerobic respiration), EC 1.3.5.1, 1.3.99.1
   Succinate + Ubiquinone-8 ⇌ Fumarate + Ubiquinol-8  (cytosol)
   Genes: QOL34188.1 or QOL34187.1

Fatty acid elongation
1. Palmitoyl-CoA hydrolase, EC 3.1.2.2, 3.1.2.22
   H2O + Palmitoyl-CoA → CoA + H+ + Palmitate  (cytosol)
   Genes: QOL34647.1

Benzoate degradation
1. 4-Carboxymuconolactone carboxy-lyase, EC 4.1.1.44
   4-Carboxymuconolactone + H+ → 3-oxoadipate-enol-lactone + CO2  (cytosol)
   Genes: QOL35497.1 or QOL34232.1

long-chain fatty acid activation
1. acyl-coenzyme A ligase, EC 6.2.1.3
   ATP + CoA + ocdca → PPi + AMP + H+ + strcoa  (cytosol)
   Genes: QOL34743.1 or QOL33940.1 or QOL34089.1 or QOL33944.1
2. acyl-coenzyme A ligase, EC 6.2.1.3
   ATP + CoA + Myristic acid → PPi + AMP + H+ + Myristoyl-CoA  (cytosol)
   Genes: QOL34743.1 or QOL33940.1 or QOL34089.1 or QOL33944.1

beta-Alanine metabolism
1. 3-aminopropanal:NAD+ oxidoreductase, EC 1.2.1.-, 1.2.1.19, 1.2.1.3
   beta-Alanine + NADH + 2 H+ ⇌ 3-Aminopropanal + H2O + NAD  (cytosol)
   Genes: QOL33598.1

Aminobenzoate degradation
1. 4-Nitrophenyl phosphate phosphohydrolase, EC 3.1.3.1, 3.1.3.2, 3.1.3.41
   4-Nitrophenyl phosphate + H2O → PNP + Phosphate  (cytosol)
   Genes: QOL35375.1 or QOL33730.1

superpathway of histidine, purine, and pyrimidine biosynthesis
1. (S)-dihydroorotate:quinone oxidoreductase, EC 1.3.3.1, 1.3.5.2
   S-Dihydroorotate + Ubiquinone-8 → Orotate + Ubiquinol-8  (cytosol)
   Genes: QOL34849.1

superpathway of purine nucleotides de novo biosynthesis II
1. glycinamide ribonucleotide transformylase, EC 2.1.2.-
   ATP + Formate + GAR → ADP + Phosphate + H+ + N-Formyl-GAR  (cytosol)
   Genes: QOL33618.1

pentose phosphate pathway (oxidative branch) I
1. D-glucose-6-phosphate:NADP+ 1-oxidoreductase, EC 1.1.1.363, 1.1.1.49
   NADP + D-glucose-6-phosphate ⇌ NADPH + H+ + 6-phospho-D-glucono-1-5-lactone  (cytosol)
   Genes: QOL33608.1

thiamine diphosphate biosynthesis I (E. coli)
1. thiamin phosphate synthase, EC 2.5.1.3
   (2R,5Z)-4-methyl-5-[2-(phosphonatooxy)ethylidene]-2,5-dihydro-1,3-thiazole-2-carboxylate + 2 H+ + 4-Amino-2-methyl-5-diphosphomethylpyrimidine → CO2 + PPi + Thiamine phosphate  (cytosol)
   Genes: QOL34466.1

base-degraded thiamine salvage
1. 4-amino-5-aminomethyl-2-methylpyrimidine aminohydrolase, EC 3.5.99.2
   (4-amino-2-methylpyrimidin-5-yl)methanaminium + H2O + H+ ⇌ NH3 + Toxopyrimidine  (cytosol)
   Genes: QOL33741.1

pyruvate fermentation to acetate and lactate I
1. pyruvate:NAD+ 2-oxidoreductase (CoA-acetylating), EC 1.2.1.-, 1.2.1.M10, 1.2.4.1
   NAD + CoA + Pyruvate → NADH + CO2 + Acetyl-CoA  (cytosol)
   Genes: QOL33703.1

methylerythritol phosphate pathway I
1. rxn43581_c0, EC 1.17.7.3
   Oxidized-flavodoxins + H2O + 1-Hydroxy-2-methyl-2-butenyl 4-diphosphate ⇌ Reduced-flavodoxins + 2 H+ + 2-C-methyl-D-erythritol2-4-cyclodiphosphate  (cytosol)
   Genes: QOL34474.1

glucosylglycerate biosynthesis I
1. alpha-D-glucosyl-3-phospho-D-glycerate phosphohydrolase, EC 3.1.3.85
   (2R)-2-(alpha-D-Glucopyranosyloxy)-3-(phosphonooxy)propanoate + H2O ⇌ (2R)-2-(alpha-D-glucopyranosyloxy)-3-hydroxypropanoate + Phosphate  (cytosol)
   Genes: QOL33863.1

glycogen degradation I
1. maltodextrin phosphorylase, EC 2.4.1.1
   Phosphate + Maltotetraose → Glucose-1-phosphate + Amylotriose  (cytosol)
   Genes: QOL35098.1

Lysine degradation
1. 6-Amino-2-oxohexanoate cyclation
   2-Oxo-6-aminocaproate → delta1-Piperideine-2-carboxylate + H2O + H+  (cytosol)

Tryptophan metabolism
1. rxn02989
   2-Amino-3-carboxymuconate semialdehyde → Quinolinate + H2O  (cytosol)

L-lysine degradation VII
1. RXN-8243
   H2O2 + 2-Oxo-6-aminocaproate → 5-Aminopentanoate + H2O + CO2  (cytosol)

poly(ribitol phosphate) wall teichoic acid biosynthesis I (B. subtilis)
1. UDP-N-acetyl-D-mannosamine:N-acetyl-beta-D-glucosaminyldiphosphoundecaprenol beta-1,4-N-acetylmannosaminyltransferase, EC 2.4.1.187
   UDP-N-acetyl-D-mannosamine + Undecaprenyl diphospho N-acetyl-glucosamine → N-Acetyl-beta-D-mannosaminyl-1,4-N-acetyl-D- glucosaminyldiphosphoundecaprenol + UDP  (cytosol)

rubber biosynthesis
1. Farnesyl diphosphate:Isopentenyl diphosphate farnesyl cistransferase, EC 2.5.1.-
   Isopentenyldiphosphate + Farnesyldiphosphate → trans,trans,cis-Geranylgeranyl diphosphate + PPi + H+  (cytosol)

pyridoxal 5'-phosphate biosynthesis II
1. pyridoxal 5'-phosphate synthase (glutamine hydrolyzing), EC 4.3.3.6
   L-Glutamine + ribose-5-phosphate + Glyceraldehyde3-phosphate → 3 H2O + Phosphate + Pyridoxal phosphate + L-Glutamate + H+  (cytosol)

UDP-N-acetylmuramoyl-pentapeptide biosynthesis III (meso-diaminopimelate containing)
1. rxn47267_c0, EC 6.3.2.aa
   ATP + L-Glutamate + UDP-N-acetylmuramoyl-L-alanine → UDP-N-acetyl-alpha-D-muramoyl-L-alanyl-L-glutamate + ADP + Phosphate + H+  (cytosol)
2. rxn41387_c0, EC 5.1.1.e
   H2O + ATP + UDP-N-acetyl-alpha-D-muramoyl-L-alanyl-L-glutamate → PPi + AMP + 2 H+ + UDP-N-acetylmuramoyl-L-alanyl-D-glutamate  (cytosol)

L-histidine degradation V
1. rxn45106_c0, EC 2.6.1.58
   Pyruvate + L-Histidine → L-Alanine  (cytosol)

mixed acid fermentation
1. phosphate:oxaloacetate carboxy-lyase (phosphorylating), EC 4.1.1.31
   Phosphate + Oxaloacetate → Phosphoenolpyruvate + H2CO3  (cytosol)

L-methionine biosynthesis I
1. rxn41492_c0
   Dehydroalanine → 2-iminiopropanoate  (cytosol)
2. rxn44493_c0
   H2O + 2-iminiopropanoate → NH3 + Pyruvate  (cytosol)

L-cysteine degradation II
1. rxn47875_c0
   L-Cysteine → H+ + H2S + Dehydroalanine  (cytosol)

2-aminoethylphosphonate degradation III
1. (2-aminoethyl)phosphonate,2-oxoglutarate:oxygen oxidoreductase (1-hydroxylating), EC 1.14.11.46
   O2 + 2-Oxoglutarate + Ciliatine → 1-Hydroxy-2-aminoethylphosphonate + CO2 + Succinate  (cytosol)
2. 2-amino-1-hydroxyethylphosphonate:oxygen 1-oxidoreductase (glycine-forming), EC 1.13.11.78
   O2 + 1-Hydroxy-2-aminoethylphosphonate → Phosphate + Glycine + 2 H+  (cytosol)